AGORA2 Salmonella enterica subsp enterica serovar Newport str CVM 33953: Glycolysis/gluconeogenesis
Organism: Salmonella enterica subsp enterica serovar Newport str CVM 33953
38 reactions and 62 genes.

1. 6-phospho-beta-glucosidase, EC 3.2.1.86
   H2O + Salicin 6-phosphate => 2-(Hydroxymethyl)phenol + D-Glucose 6-phosphate  (cytosol)
   Genes: WP_000078778.1 or WP_001270479.1 or SEEN953_RS26110 or WP_001230154.1

2. alpha-D-Glucose 6-phosphate ketol-isomerase, EC 5.3.1.9
   D-Glucose 6-phosphate <=> beta-D-glucose 6-phosphate  (cytosol)
   Genes: SEEN953_RS43595 or WP_000790042.1

3. beta-D-Glucose 6-phosphate ketol-isomerase, EC 5.3.1.9
   beta-D-glucose 6-phosphate <=> D-Fructose 6-phosphate  (cytosol)
   Genes: WP_000790042.1 or SEEN953_RS43595

4. Phosphofructokinase, EC 2.7.1.11
   ATP + D-Fructose 6-phosphate => ADP + D-Fructose 1,6-bisphosphate + H+  (cytosol)
   Genes: 789645.3.1284_22.peg or 789645.3.2801_23.peg

5. Fructose-Bisphosphate Aldolase, EC 4.1.2.13
   D-Fructose 1,6-bisphosphate <=> Dihydroxyacetone phosphate + Glyceraldehyde 3-phosphate  (cytosol)
   Genes: 789645.3.2092_4.peg or 789645.3.376_5.peg

6. Triose-Phosphate Isomerase, EC 5.3.1.1
   Dihydroxyacetone phosphate <=> Glyceraldehyde 3-phosphate  (cytosol)
   Genes: 789645.3.1304_45.peg

7. Glyceraldehyde-3-Phosphate Dehydrogenase, EC 1.2.1.12, 1.2.1.59
   Glyceraldehyde 3-phosphate + NAD+ + phosphate <=> 3-Phospho-D-glyceroyl phosphate + H+ + NADH  (cytosol)

8. Acylphosphatase, EC 3.6.1.7
   3-Phospho-D-glyceroyl phosphate + H2O => 3-Phospho-D-glycerate + H+ + phosphate  (cytosol)
   Genes: SEEN953_RS38700

9. Phosphoglycerate Kinase, EC 2.7.2.3
   3-Phospho-D-glycerate + ATP <=> 3-Phospho-D-glyceroyl phosphate + ADP  (cytosol)
   Genes: 789645.3.377_30.peg

10. Diphosphoglyceromutase, EC 5.4.2.4
   3-Phospho-D-glyceroyl phosphate <=> 2,3-bisphosphonato-D-glycerate(5-) + H+  (cytosol)
   Genes: SEEN953_RS34565 or SEEN953_RS34450 or WP_000790549.1

11. D-Glyceraldehyde-3-phosphate:NADP+ oxidoreductase(phosphorylating), EC 1.2.1.13, 1.2.1.59
   Glyceraldehyde 3-phosphate + NADP+ + phosphate <=> 3-Phospho-D-glyceroyl phosphate + H+ + NADPH  (cytosol)
   Genes: 789645.3.1798_12.peg

12. Phosphoglycerate Mutase, EC 5.4.2.1, 5.4.2.11, 5.4.2.12
   D-Glycerate 2-phosphate <=> 3-Phospho-D-glycerate  (cytosol)
   Genes: 789645.3.3290_33.peg or 789645.3.5_33.peg

13. Fructose-Bisphosphatase, EC 3.1.3.11
   D-Fructose 1,6-bisphosphate + H2O => D-Fructose 6-phosphate + phosphate  (cytosol)
   Genes: 789645.3.1308_10.peg or 789645.3.1891_8.peg

14. Glucose-6-Phosphate Isomerase, EC 5.3.1.9
   D-Glucose 6-phosphate <=> D-Fructose 6-phosphate  (cytosol)
   Genes: 789645.3.4072_27.peg

15. Phosphoglucomutase, EC 5.4.2.2, 5.4.2.5, 5.4.2.8
   D-Glucose 1-phosphate <=> D-Glucose 6-phosphate  (cytosol)

16. Salicin 6 phosphate glucohydrolase, EC 3.2.1.86
   H2O + Salicin 6-phosphate => 2-(Hydroxymethyl)phenol + beta-D-glucose 6-phosphate  (cytosol)
   Genes: (WP_001230154.1 or SEEN953_RS26110 or WP_001270479.1 or WP_000078778.1) or (WP_000078778.1 or WP_001270479.1 or SEEN953_RS26110 or WP_001230154.1)

17. Arbutin 6-phosphate glucohydrolase, EC 3.2.1.86
   Arbutin 6-phosphate + H2O => D-Glucose 6-phosphate + Hydroquinone  (cytosol)
   Genes: WP_001230154.1 or SEEN953_RS26110 or WP_000078778.1 or WP_001270479.1

18. Arbutin 6-phosphate glucohydrolase, EC 3.2.1.86
   Arbutin 6-phosphate + H2O => beta-D-glucose 6-phosphate + Hydroquinone  (cytosol)
   Genes: (SEEN953_RS26110 or WP_001230154.1 or WP_000078778.1 or WP_001270479.1) or (WP_000078778.1 or WP_001270479.1 or WP_001230154.1 or SEEN953_RS26110)

19. alcohol dehydrogenase (ethanol), EC 1.1.1.1, 1.1.1.71
   Ethanol + NAD+ <=> Acetaldehyde + H+ + NADH  (cytosol)
   Genes: (WP_000152557.1 or SEEN953_RS33065 or SEEN953_RS24710 or WP_000864928.1 or SEEN953_RS41120 or SEEN953_RS42000) or (WP_000152557.1 or SEEN953_RS33065 or SEEN953_RS24710 or WP_000864928.1 or SEEN953_RS41120 or SEEN953_RS42000)

20. Aldehyde Dehydrogenase (Acetaldehyde, NAD), EC 1.2.1.3, 1.2.1.5
   Acetaldehyde + H2O + NAD+ => Acetate + 2 H+ + NADH  (cytosol)
   Genes: SEEN953_RS26505 or WP_000183985.1 or WP_000153505.1 or WP_001097672.1

21. Acetyl Coenzyme A Synthetase, EC 6.2.1.1
   Acetate + ATP + CoA => Acetyl-CoA + AMP + Diphosphate  (cytosol)
   Genes: SEEN953_RS43340 or WP_000083877.1

22. pyruvate dehydrogenase (dihydrolipoamide) reversible, EC 2.3.1.12
   S-Acetyldihydrolipoamide + CoA <=> Acetyl-CoA + dihydrolipoamide  (cytosol)
   Genes: SEEN953_RS45220

23. pyruvate dehydrogenase (dihydrolipoamide dehydrogenase), EC 1.8.1.4
   dihydrolipoamide + NAD+ => H+ + lipoamide + NADH  (cytosol)
   Genes: SEEN953_RS32210 or WP_000972957.1

24. Thiamin diphosphate carboxylase
   Acetaldehyde + Thiamine diphosphate <=> Hydroxy ethyl Thiamin diphosphate  (cytosol)
   Genes: SEEN953_RS39680 or SEEN953_RS39680

25. aldehyde dehydrogenase D glyceraldehyde NAD
   D-Glyceraldehyde + H2O + NAD+ => D-glycerate + 2 H+ + NADH  (cytosol)
   Genes: WP_000183985.1 or SEEN953_RS26505 or WP_000153505.1 or WP_001097672.1

26. 6-phospho-beta-glucosidase, EC 3.2.1.86
   6-Phospho-beta-D-glucosyl-(1,4)-D-glucose + H2O => D-Glucose 6-phosphate + D-glucose  (cytosol)
   Genes: (WP_000078778.1 or WP_001270479.1 or SEEN953_RS26110 or WP_001230154.1) or (WP_000078778.1 or WP_001270479.1 or WP_001230154.1 or SEEN953_RS26110)

27. aldose 1-epimerase (glucose), reversible, EC 5.1.3.3
   beta D-glucose <=> D-glucose  (cytosol)
   Genes: (SEEN953_RS24465 or WP_000555579.1) or SEEN953_RS24480

28. Hexokinase (D-Glucose:ATP), EC 2.7.1.1, 2.7.1.2
   ATP + D-glucose => ADP + D-Glucose 6-phosphate + H+  (cytosol)
   Genes: SEEN953_RS39670 or WP_000170380.1

29. Enolase, EC 4.2.1.11
   D-Glycerate 2-phosphate <=> H2O + Phosphoenolpyruvate  (cytosol)
   Genes: 789645.3.247_3.peg

30. Pyruvate Kinase, EC 2.7.1.40
   ADP + H+ + Phosphoenolpyruvate => ATP + Pyruvate  (cytosol)
   Genes: 789645.3.2852_36.peg or 789645.3.4275_36.peg

31. L-Lactate Dehydrogenase, EC 1.1.1.27
   L-lactate + NAD+ <=> H+ + NADH + Pyruvate  (cytosol)
   Genes: SEEN953_RS45720 or SEEN953_RS45720

32. phosphoenolpyruvate synthase, EC 2.7.9.2
   ATP + H2O + Pyruvate => AMP + 2 H+ + Phosphoenolpyruvate + phosphate  (cytosol)
   Genes: SEEN953_RS37695 or WP_000069340.1

33. fructose-1-phosphate kinase, EC 2.7.1.56
   ATP + D-Fructose 1-phosphate => ADP + D-Fructose 1,6-bisphosphate + H+  (cytosol)
   Genes: (unknown gene and (SEEN953_RS33930 or WP_000091249.1 or WP_001520582.1)) or (WP_001049370.1 or SEEN953_RS24470)

34. Glucose-1-phosphatase, irreversible
   D-Glucose 1-phosphate + H2O => D-glucose + phosphate  (cytosol)
   Genes: SEEN953_RS38855 or WP_000965698.1

35. glucose-1-phosphate adenylyltransferase, EC 2.7.7.27
   ATP + D-Glucose 1-phosphate + H+ => ADP alpha-D-glucoside(2-) + Diphosphate  (cytosol)
   Genes: (WP_000253995.1 or SEEN953_RS28510) and unknown gene

36. ATPD-glucose 6-phosphotransferase, EC 2.7.1.1
   ATP + beta D-glucose => ADP + beta-D-glucose 6-phosphate + H+  (cytosol)
   Genes: SEEN953_RS39670 or WP_000170380.1

37. 3-Phospho-D-erythronate hydro-lyase
   3-Phospho-D-erythronate <=> H2O + Phosphoenol-4-deoxy-3-tetrulosonate  (cytosol)
   Genes: WP_001255569.1 or SEEN953_RS39185

38. Phosphofructokinase, EC 2.7.1.11
   ATP + D-Tagatose 6-phosphate => ADP + H+ + D-Tagatose 1,6-biphosphate  (cytosol)
   Genes: (unknown gene and (SEEN953_RS33930 or WP_001520582.1 or WP_000091249.1)) or SEEN953_RS30520 or WP_000988259.1 or (WP_001049370.1 or SEEN953_RS24470)